A KEGG organism pathway
Organism: Burkholderia mallei SAVP1 (Prokaryotes > Bacteria > Betaproteobacteria > Burkholderia)
Derived from the reference map by orthology, which does not show that the pathway is active here.

[Reaction sequence 1 (genes listed for only part of it)]
Step 1: D-Glucose 1-phosphate => ADP-glucose. Reaction R00948. No gene is listed for this step.
Step 2: ADP-glucose => Amylose. Reaction R02421. No gene is listed for this step.
Step 3: Amylose <=> Starch (R02110, EC 2.4.1.18). Catalysed by 1,4-alpha-glucan branching enzyme: glgB (BMASAVP1_A1338).
Step 4: Starch => Maltodextrin. Starch + n H2O <=> (n+1) Maltodextrin (R11261, EC 3.2.1.68). Catalysed by isoamylase: glgX (BMASAVP1_A1337).
Step 5: Maltodextrin <=> 1-alpha-D-[(1->4)-alpha-D-Glucosyl](n-1)-alpha-D-glucopyranoside (R01824, EC 5.4.99.15). Catalysed by (1->4)-alpha-D-glucan 1-alpha-D-glucosylmutase: treY (BMASAVP1_A1334).
Step 6: 1-alpha-D-[(1->4)-alpha-D-Glucosyl](n-1)-alpha-D-glucopyranoside => alpha,alpha-Trehalose. 1-alpha-D-[(1->4)-alpha-D-Glucosyl](n-1)-alpha-D-glucopyranoside + H2O <=> alpha,alpha-Trehalose + Maltodextrin (R11256, EC 3.2.1.141). Catalysed by maltooligosyltrehalose trehalohydrolase: BMASAVP1_A1336.

[Further reactions]
- D-Glucose 1-phosphate => UDP-glucose. UTP + D-Glucose 1-phosphate <=> Diphosphate + UDP-glucose (R00289, EC 2.7.7.9). Catalysed by UTP--glucose-1-phosphate uridylyltransferase: galU-2 (BMASAVP1_1669), galU-1 (BMASAVP1_A1459).
- Starch => D-Glucose 1-phosphate. Starch + Orthophosphate <=> Amylose + D-Glucose 1-phosphate (R02111, EC 2.4.1.1). Catalysed by 4-alpha-glucanotransferase: malQ (BMASAVP1_A1335).
- D-Glucose 1-phosphate <=> D-Glucose 6-phosphate (R08639, EC 5.4.2.2). Catalysed by phosphomannomutase / phosphoglucomutase: BMASAVP1_A0716.
- D-Glucose => D-Glucose 6-phosphate. ATP + D-Glucose <=> ADP + D-Glucose 6-phosphate (R00299, EC 2.7.1.2). Catalysed by glucokinase: BMASAVP1_A0778.
- D-Glucose 6-phosphate <=> D-Fructose 6-phosphate (R00771, EC 5.3.1.9). Catalysed by glucose-6-phosphate isomerase: pgi (BMASAVP1_A1942).
- UDP-glucose + D-Glucose 6-phosphate => alpha,alpha'-Trehalose 6-phosphate. UDP-glucose + alpha-D-Glucose 6-phosphate <=> UDP + alpha,alpha'-Trehalose 6-phosphate (R02737, EC 2.4.1.15). Catalysed by trehalose 6-phosphate synthase: otsA-2 (BMASAVP1_A0964), otsA-1 (BMASAVP1_A2442).
- alpha,alpha'-Trehalose 6-phosphate => alpha,alpha-Trehalose. alpha,alpha'-Trehalose 6-phosphate + H2O <=> alpha,alpha-Trehalose + Orthophosphate (R02778, EC 3.1.3.12). Catalysed by trehalose 6-phosphate phosphatase: otsB (BMASAVP1_A2443).
- alpha-Maltose 1-phosphate => Amylose. alpha-Maltose 1-phosphate + Amylose(n) <=> Orthophosphate + Amylose(n+2) (R09994, EC 2.4.99.16). Catalysed by starch synthase (maltosyl-transferring): BMASAVP1_A1341.
- Cellobiose => D-Glucose. Cellobiose + H2O <=> 2 D-Glucose (R00306, EC 3.2.1.21). Catalysed by beta-glucosidase: BMASAVP1_1703, BMASAVP1_1704.
- Cellodextrin => Cellobiose + D-Glucose. Cellodextrin + (n-2) H2O <=> (n-2) D-Glucose + Cellobiose (R02887, EC 3.2.1.21). Catalysed by beta-glucosidase: BMASAVP1_1703, BMASAVP1_1704.
- Starch <=> Dextrin + Maltose (R02112, EC 3.2.1.1). Catalysed by maltose alpha-D-glucosyltransferase / alpha-amylase: treS (BMASAVP1_A1340).
- Maltose <=> alpha,alpha-Trehalose (R01557, EC 5.4.99.16). Catalysed by maltose alpha-D-glucosyltransferase / alpha-amylase: treS.
- Maltose => D-Glucose + Amylose. Amylose + n D-Glucose <=> n Maltose (R05196, EC 2.4.1.25). Catalysed by 4-alpha-glucanotransferase: malQ.
- Maltodextrin => Maltose. Maltodextrin + H2O <=> Maltose (R11262, EC 3.2.1.1). Catalysed by maltose alpha-D-glucosyltransferase / alpha-amylase: treS.
- D-Fructose => D-Fructose 6-phosphate. ATP + D-Fructose <=> ADP + D-Fructose 6-phosphate (R00760, EC 2.7.1.4). Catalysed by fructokinase: BMASAVP1_A0629, BMASAVP1_A3060.
- Sucrose => Levan + D-Glucose. D-Glucose + Levan <=> Sucrose + Levan (R05140, EC 2.4.1.10). Catalysed by levansucrase: sacB (BMASAVP1_0714).
- beta-D-Glucoside => D-Glucose. beta-D-Glucoside + H2O <=> D-Glucose + ROH (R03527, EC 3.2.1.21). Catalysed by beta-glucosidase: BMASAVP1_1703, BMASAVP1_1704.

This pathway is Starch and sucrose metabolism - Burkholderia mallei SAVP1.
KEGG pathway bmv00500
Class: Metabolism > Carbohydrate metabolism
